Path2Models BMID000000142236: Sulfur metabolism
Organism: Listeria monocytogenes serotype 7 str. SLCC2482
2 reactions and 2 genes.
The model assigns no subsystems; reactions are grouped by the KEGG pathway of their KEGG reaction, so a group may be only a fragment of its pathway. Arrows are two-way because the pipeline did not curate directions.

1. O3-acetyl-L-serine:hydrogen-sulfide 2-amino-2-carboxyethyltransferase, EC 2.5.1.47, 2.5.1.49, 2.5.1.65, 4.2.99.8
   acetate + L-cysteine zwitterion <=> O-acetyl-L-serine zwitterion + hydrogen sulfide  (intracellular)
   Genes: LMOSLCC2482_0223

2. acetyl-CoA:L-serine O-acetyltransferase, EC 2.3.1.30
   CoA + O-acetyl-L-serine zwitterion <=> acetyl-CoA(4-) + L-serine  (intracellular)
   Genes: LMOSLCC2482_0238

Genes: LMOSLCC2482_0223, LMOSLCC2482_0238